AGORA2 Acinetobacter baumannii AB 909 02 7: Alanine and aspartate metabolism
Organism: Acinetobacter baumannii AB 909 02 7
10 reactions and 19 genes.

1. Alanine Racemase, EC 5.1.1.1
   L-alanine <-> D-alanine  (cytosol)
   Genes: 1221270.3.1543.peg or 1221270.3.3259.peg

2. D-alanine--D-alanine ligase (EC 6.3.2.4)
   2 D-alanine + ATP -> ADP + D-Alanyl-D-alanine + proton + hydrogenphosphate  (cytosol)

3. D-Amino acid dehydrogenase, EC 1.4.99.1
   D-alanine + Flavin adenine dinucleotide oxidized + Water -> Flavin adenine dinucleotide reduced + Ammonium + Pyruvate  (cytosol)
   Genes: B766_RS0108000 or B766_RS0112785

4. ala-L[c]:3-oxopropanoate aminotransferase, EC 2.6.1.18
   2-methyl-3-oxopropanoate + L-alanine <-> (S)-3-aminoisobutyric acid + Pyruvate  (cytosol)
   Genes: B766_RS0117190

5. Argininosuccinate Lyase, EC 4.3.2.1
   N(omega)-(L-Arginino)succinate <-> L-arginine + Fumarate  (cytosol)
   Genes: 1221270.3.1492_26.peg or 1221270.3.3002_25.peg

6. Argininosuccinate Synthase, EC 6.3.4.5
   L-aspartate + ATP + L-citrulline -> AMP + N(omega)-(L-Arginino)succinate + proton + Diphosphate  (cytosol)
   Genes: 1221270.3.2873_23.peg

7. Asparagine Synthase (Glutamine-Hydrolysing), EC 6.3.5.4
   L-aspartate + ATP + L-glutamine + Water -> AMP + L-asparagine + L-glutamate + proton + Diphosphate  (cytosol)

8. L-Asparagine Amidohydrolase / Cyanoamino Acid Metabolism / Nitrogen Metabolism Ec:3.5.1.1 Ec:3.5.1.38
   L-asparagine + Water -> L-aspartate + Ammonium  (cytosol)
   Genes: 1221270.3.615_16.peg or 1221270.3.710_15.peg

9. L-aspartase, EC 4.3.1.1
   L-aspartate -> Fumarate + Ammonium  (cytosol)
   Genes: B766_RS0118760

10. Aspartate Transaminase, EC 2.6.1.1
   2-Oxoglutarate + L-aspartate <-> L-glutamate + Oxaloacetate  (cytosol)
   Genes: 1221270.3.1893.peg or 1221270.3.2022.peg or 1221270.3.2459.peg or 1221270.3.325.peg or 1221270.3.3395.peg or 1221270.3.391.peg or 1221270.3.662.peg or 1221270.3.677.peg